One subsystem of GCA_009680455.1 (dienerlab/2026_strain_course), a genome-scale metabolic model of an organism or community that the file does not name: 15 reactions and 8 genes.

- H2O + ATP -> Phosphate + H+ + ADP in the cytosol. ATP phosphohydrolase (protein-secreting) (EC 7.1.2.2), encoded by WKRD01000008_1_31 or WKRD01000009_1_32 or WKRD01000003_1_101 or WKRD01000008_1_154 or WKRD01000008_1_97.
- ATP + 2'-Deoxy-5-hydroxymethylcytidine-5'-diphosphate <-> ADP + 2'-Deoxy-5-hydroxymethylcytidine-5'-triphosphate in the cytosol. ATP:2'-deoxy-5-hydroxymethylcytidine-5'-diphosphate phosphotransferase (EC 2.7.4.6), encoded by WKRD01000001_1_98.
- ATP + UDP <-> ADP + UTP in the cytosol. ATP:UDP phosphotransferase (EC 2.7.4.6), encoded by WKRD01000001_1_98.
- ATP + GDP <-> ADP + GTP in the cytosol. ATP:GDP phosphotransferase (EC 2.7.4.6), encoded by WKRD01000001_1_98.
- ATP + NDP <-> ADP + NTP in the cytosol. ATP:nucleoside-diphosphate phosphotransferase (EC 2.7.4.6), encoded by WKRD01000001_1_98.
- ATP + CDP <-> ADP + CTP in the cytosol. ATP:CDP phosphotransferase (EC 2.7.4.6), encoded by WKRD01000001_1_98.
- ATP + IDP <-> ADP + ITP in the cytosol. ATP:IDP phosphotransferase (EC 2.7.4.6), encoded by WKRD01000001_1_98.
- ATP + dADP <-> ADP + dATP in the cytosol. ATP:dADP phosphotransferase (EC 2.7.4.6), encoded by WKRD01000001_1_98.
- H+ + ATP + dGMP <-> ADP + dGDP in the cytosol. ATP:(d)GMP phosphotransferase (EC 2.7.4.8), encoded by WKRD01000007_1_206.
- ATP + dGDP <-> ADP + dGTP in the cytosol. ATP:dGDP phosphotransferase (EC 2.7.4.6), encoded by WKRD01000001_1_98.
- ATP + dTDP <-> ADP + TTP in the cytosol. ATP:dTDP phosphotransferase (EC 2.7.4.6), encoded by WKRD01000001_1_98.
- ATP + dCDP <-> ADP + dCTP in the cytosol. ATP:dCDP phosphotransferase (EC 2.7.4.6), encoded by WKRD01000001_1_98.
- ATP + dUDP <-> ADP + dUTP in the cytosol. ATP:dUDP phosphotransferase (EC 2.7.4.6), encoded by WKRD01000001_1_98.
- ATP + dIDP <-> ADP + dITP in the cytosol. ATP:dIDP phosphotransferase (EC 2.7.4.6), encoded by WKRD01000001_1_98.
- ATP + Deoxynucleoside phosphate <-> ADP + Deoxynucleoside diphosphate in the cytosol. ATP:deoxynucleoside-phosphate phosphotransferase (EC 2.7.4.25, 2.7.4.14, 2.7.4.13), encoded by WKRD01000005_1_68.

Genes: WKRD01000008_1_31, WKRD01000009_1_32, WKRD01000003_1_101, WKRD01000008_1_154, WKRD01000008_1_97, WKRD01000001_1_98, WKRD01000007_1_206, WKRD01000005_1_68

Subsystem: pyrimidine deoxyribonucleotides de novo biosynthesis III